One subsystem of EMBL GEMs Bacillus andreraoultii, a genome-scale metabolic model of Bacillus andreraoultii: 4 reactions and 5 genes.
The model file names no subsystems; reactions are grouped by the subsystem or pathway that their identifiers have in BiGG, VMH, KEGG or MetaCyc, so a group may be only a fragment of its pathway.

1. Glyoxylate oxidase
   Glyoxylate + H2O + NAD+ -> 2 H+ + NADH + Oxalate  (cytosol)
   Genes: WP_033826511.1 or WP_033829497.1

2. Glyoxylate dehydrogenase, EC 1.2.3.5
   Glyoxylate + H2O + O2 -> H+ + Hydrogen peroxide + Oxalate  (cytosol)
   Genes: WP_033827046.1

3. Glycine oxidase, EC 1.4.3.19, 1.4.3.3
   Glycine + H2O + O2 -> Glyoxylate + Hydrogen peroxide + Ammonium  (cytosol)
   Genes: WP_033827053.1

4. Serine-glyoxilate aminotransferase, EC 2.6.1.45
   Glyoxylate + L-Serine <-> Glycine + Hydroxypyruvate  (cytosol)
   Genes: WP_033827098.1

Subsystem: Glyoxylate and dicarboxylate metabolism